One subsystem of AGORA2 Escherichia coli BCE001 MS16, a genome-scale metabolic model of Escherichia coli BCE001 MS16, version 2.01: 207 reactions and 80 genes (part 2 of 2).

105. isotetradecanoyl-1-acylglycerol-3-phosphate O-acyltransferase, EC 2.3.1.51
   1-isotetradecanoyl-sn-glycerol 3-phosphate (12-methyl-tridecanoyl, iso-C14) + fa1coa,Iso-C14:0 CoA Isotetradecanoyl-CoA -> Coenzyme A + proton + 1,2-diisotetradecanoyl-sn-glycerol 3-phosphate (12-methyl-tridecanoyl, iso-C14)  (cytosol)
   Genes: WP_000965712.1 or ECBCE001MS16_RS16060

106. isotetradecanoyl-phosphatidate cytidylyltransferase, EC 2.7.7.41
   CTP + proton + 1,2-diisotetradecanoyl-sn-glycerol 3-phosphate (12-methyl-tridecanoyl, iso-C14) -> CDP-1,2-diisotetradecanoylglycerol (12-methyl-tridecanoyl, iso-C14) + Diphosphate  (cytosol)
   Genes: ECBCE001MS16_RS07530 or WP_000922446.1 or ECBCE001MS16_RS00280

107. isotetradecanoyl-CDPdiacylglycerolsn-glycerol-3-phosphate 3-phosphatidyltransferase, EC 2.7.8.5
   CDP-1,2-diisotetradecanoylglycerol (12-methyl-tridecanoyl, iso-C14) + Glycerol 3-phosphate -> CMP + proton + Phosphatidylglycerophosphate (12-methyltridecanoyl, iso-C14)  (cytosol)
   Genes: ECBCE001MS16_RS10115 or WP_001160187.1 or ECBCE001MS16_RS07525

108. isotetradecanoyl-Phosphatidylglycerophosphate phosphohydrolase, EC 3.1.3.27
   Water + Phosphatidylglycerophosphate (12-methyltridecanoyl, iso-C14) -> Phosphatidylglycerol (12-methyltridecanoyl, iso-C14) + hydrogenphosphate  (cytosol)
   Genes: (ECBCE001MS16_RS01375 or WP_000154044.1) or (WP_001256538.1 or ECBCE001MS16_RS06690)

109. isotetradecanoyl-CDPdiacylglycerol-serine O-phosphatidyltransferase, EC 2.7.8.8
   CDP-1,2-diisotetradecanoylglycerol (12-methyl-tridecanoyl, iso-C14) + L-serine -> CMP + proton + Phosphatidylserine (12-methyl-tridecanoyl, iso-C14)  (cytosol)
   Genes: ECBCE001MS16_RS13740

110. isotetradecanoyl-phosphatidylserine decarboxylase, EC 4.1.1.65
   proton + Phosphatidylserine (12-methyl-tridecanoyl, iso-C14) -> Carbon dioxide + Phosphatidylethanolamine (12-methyl-tridecanoyl, iso-C14)  (cytosol)
   Genes: ECBCE001MS16_RS23035

111. isopentadecanoyl-glycerol-3-phosphate O-acyltransferase, EC 2.3.1.15
   Glycerol 3-phosphate + proton + fa3coa,Iso-C15:0 CoA Isopentadecanoyl-CoA -> 1-isopentadecanoyl-sn-glycerol 3-phosphate (13-methyl-tetradecanoyl, iso-C15) + Coenzyme A  (cytosol)
   Genes: (ECBCE001MS16_RS22430 or WP_001272796.1) or (ECBCE001MS16_RS16265 and ECBCE001MS16_RS05510)

112. isopentadecanoyl-1-acylglycerol-3-phosphate O-acyltransferase, EC 2.3.1.51
   1-isopentadecanoyl-sn-glycerol 3-phosphate (13-methyl-tetradecanoyl, iso-C15) + fa3coa,Iso-C15:0 CoA Isopentadecanoyl-CoA -> Coenzyme A + proton + 1,2-diisopentadecanoyl-sn-glycerol 3-phosphate (13-methyl-tetradecanoyl, iso-C15)  (cytosol)
   Genes: WP_000965712.1 or ECBCE001MS16_RS16060

113. isopentadecanoyl-phosphatidate cytidylyltransferase, EC 2.7.7.41
   CTP + proton + 1,2-diisopentadecanoyl-sn-glycerol 3-phosphate (13-methyl-tetradecanoyl, iso-C15) -> CDP-1,2-diisopentadecanoylglycerol (13-methyl-tetradecanoyl, iso-C15) + Diphosphate  (cytosol)
   Genes: ECBCE001MS16_RS07530 or ECBCE001MS16_RS00280 or WP_000922446.1

114. isopentadecanoyl-CDPdiacylglycerolsn-glycerol-3-phosphate 3-phosphatidyltransferase, EC 2.7.8.5
   CDP-1,2-diisopentadecanoylglycerol (13-methyl-tetradecanoyl, iso-C15) + Glycerol 3-phosphate -> CMP + proton + Phosphatidylglycerophosphate (13-methyltetradecanoyl, iso-C15)  (cytosol)
   Genes: WP_001160187.1 or ECBCE001MS16_RS07525 or ECBCE001MS16_RS10115

115. isopentadecanoyl-Phosphatidylglycerophosphate phosphohydrolase, EC 3.1.3.27
   Water + Phosphatidylglycerophosphate (13-methyltetradecanoyl, iso-C15) -> Phosphatidylglycerol (13-methyltetradecanoyl, iso-C15) + hydrogenphosphate  (cytosol)
   Genes: (WP_000154044.1 or ECBCE001MS16_RS01375) or (WP_001256538.1 or ECBCE001MS16_RS06690)

116. isopentadecanoyl-CDPdiacylglycerol-serine O-phosphatidyltransferase, EC 2.7.8.8
   CDP-1,2-diisopentadecanoylglycerol (13-methyl-tetradecanoyl, iso-C15) + L-serine -> CMP + proton + Phosphatidylserine (13-methyl-tetradecanoyl, iso-C15)  (cytosol)
   Genes: ECBCE001MS16_RS13740

117. isopentadecanoyl-phosphatidylserine decarboxylase, EC 4.1.1.65
   proton + Phosphatidylserine (13-methyl-tetradecanoyl, iso-C15) -> Carbon dioxide + Phosphatidylethanolamine (13-methyl-tetradecanoyl, iso-C15)  (cytosol)
   Genes: ECBCE001MS16_RS23035

118. isohexadecanoyl-glycerol-3-phosphate O-acyltransferase, EC 2.3.1.15
   Glycerol 3-phosphate + proton + fa6coa,Iso-C16:0 CoA Isohexadecanoyl-CoA -> 1-isohexadecanoyl-sn-glycerol 3-phosphate (14-methyl-pentadecanoyl, iso-C16) + Coenzyme A  (cytosol)
   Genes: (ECBCE001MS16_RS22430 or WP_001272796.1) or (ECBCE001MS16_RS05510 and ECBCE001MS16_RS16265)

119. isohexadecanoyl-1-acylglycerol-3-phosphate O-acyltransferase, EC 2.3.1.51
   1-isohexadecanoyl-sn-glycerol 3-phosphate (14-methyl-pentadecanoyl, iso-C16) + fa6coa,Iso-C16:0 CoA Isohexadecanoyl-CoA -> Coenzyme A + proton + 1,2-diisohexadecanoyl-sn-glycerol 3-phosphate (14-methyl-pentadecanoyl, iso-C16)  (cytosol)
   Genes: WP_000965712.1 or ECBCE001MS16_RS16060

120. isohexadecanoyl-phosphatidate cytidylyltransferase, EC 2.7.7.41
   CTP + proton + 1,2-diisohexadecanoyl-sn-glycerol 3-phosphate (14-methyl-pentadecanoyl, iso-C16) -> CDP-1,2-diisohexadecanoylglycerol (14-methyl-pentadecanoyl, iso-C16) + Diphosphate  (cytosol)
   Genes: ECBCE001MS16_RS00280 or WP_000922446.1 or ECBCE001MS16_RS07530

121. isohexadecanoyl-CDPdiacylglycerolsn-glycerol-3-phosphate 3-phosphatidyltransferase, EC 2.7.8.5
   CDP-1,2-diisohexadecanoylglycerol (14-methyl-pentadecanoyl, iso-C16) + Glycerol 3-phosphate -> CMP + proton + Phosphatidylglycerophosphate (14-methylpentadecanoyl, iso-C16)  (cytosol)
   Genes: ECBCE001MS16_RS07525 or WP_001160187.1 or ECBCE001MS16_RS10115

122. isohexadecanoyl-Phosphatidylglycerophosphate phosphohydrolase, EC 3.1.3.27
   Water + Phosphatidylglycerophosphate (14-methylpentadecanoyl, iso-C16) -> Phosphatidylglycerol (14-methylpentadecanoyl, iso-C16) + hydrogenphosphate  (cytosol)
   Genes: (ECBCE001MS16_RS01375 or WP_000154044.1) or (ECBCE001MS16_RS06690 or WP_001256538.1)

123. isohexadecanoyl-CDPdiacylglycerol-serine O-phosphatidyltransferase, EC 2.7.8.8
   CDP-1,2-diisohexadecanoylglycerol (14-methyl-pentadecanoyl, iso-C16) + L-serine -> CMP + proton + Phosphatidylserine (14-methyl-pentadecanoyl, iso-C16)  (cytosol)
   Genes: ECBCE001MS16_RS13740

124. isohexadecanoyl-phosphatidylserine decarboxylase, EC 4.1.1.65
   proton + Phosphatidylserine (14-methyl-pentadecanoyl, iso-C16) -> Carbon dioxide + Phosphatidylethanolamine (14-methyl-pentadecanoyl, iso-C16)  (cytosol)
   Genes: ECBCE001MS16_RS23035

125. isoheptadecanoyl-glycerol-3-phosphate O-acyltransferase, EC 2.3.1.15
   Glycerol 3-phosphate + fa11coa, Iso-C17:0 CoA Isoheptadecanoyl-CoA -> 1-isoheptadecanoyl-sn-glycerol 3-phosphate (15-methyl-hexadecanoyl, iso-C17) + Coenzyme A  (cytosol)
   Genes: (WP_001272796.1 or ECBCE001MS16_RS22430) or (ECBCE001MS16_RS05510 and ECBCE001MS16_RS16265)

126. isoheptadecanoyl-1-acylglycerol-3-phosphate O-acyltransferase, EC 2.3.1.51
   1-isoheptadecanoyl-sn-glycerol 3-phosphate (15-methyl-hexadecanoyl, iso-C17) + fa11coa, Iso-C17:0 CoA Isoheptadecanoyl-CoA -> Coenzyme A + 1,2-diisoheptadecanoyl-sn-glycerol 3-phosphate (15-methyl-hexadecanoyl, iso-C17)  (cytosol)
   Genes: ECBCE001MS16_RS16060 or WP_000965712.1

127. isoheptadecanoyl-phosphatidate cytidylyltransferase, EC 2.7.7.41
   CTP + proton + 1,2-diisoheptadecanoyl-sn-glycerol 3-phosphate (15-methyl-hexadecanoyl, iso-C17) -> CDP-1,2-diisoheptadecanoylglycerol (15-methyl-hexadecanoyl, iso-C17) + Diphosphate  (cytosol)
   Genes: ECBCE001MS16_RS07530 or WP_000922446.1 or ECBCE001MS16_RS00280

128. isoheptadecanoyl-CDPdiacylglycerolsn-glycerol-3-phosphate 3-phosphatidyltransferase, EC 2.7.8.5
   CDP-1,2-diisoheptadecanoylglycerol (15-methyl-hexadecanoyl, iso-C17) + Glycerol 3-phosphate -> CMP + proton + Phosphatidylglycerophosphate (15-methyl-hexadecanoyl, iso-C17)  (cytosol)
   Genes: ECBCE001MS16_RS10115 or WP_001160187.1 or ECBCE001MS16_RS07525

129. isoheptadecanoyl-Phosphatidylglycerophosphate phosphohydrolase, EC 3.1.3.27
   Water + Phosphatidylglycerophosphate (15-methyl-hexadecanoyl, iso-C17) -> Phosphatidylglycerol (15-methyl-hexadecanoyl, iso-C17) + hydrogenphosphate  (cytosol)
   Genes: (WP_000154044.1 or ECBCE001MS16_RS01375) or (ECBCE001MS16_RS06690 or WP_001256538.1)

130. isoheptadecanoyl-CDPdiacylglycerol-serine O-phosphatidyltransferase, EC 2.7.8.8
   CDP-1,2-diisoheptadecanoylglycerol (15-methyl-hexadecanoyl, iso-C17) + L-serine -> CMP + proton + Phosphatidylserine (15-methyl-hexadecanoyl, iso-C17)  (cytosol)
   Genes: ECBCE001MS16_RS13740

131. isoheptadecanoyl-phosphatidylserine decarboxylase, EC 4.1.1.65
   proton + Phosphatidylserine (15-methyl-hexadecanoyl, iso-C17) -> Carbon dioxide + Phosphatidylethanolamine (15-methyl-hexadecanoyl, iso-C17)  (cytosol)
   Genes: ECBCE001MS16_RS23035

132. Glycerol-3-Phosphate Dehydrogenase (NAD), EC 1.1.1.94
   Glycerol 3-phosphate + Nicotinamide adenine dinucleotide <-> Dihydroxyacetone phosphate + proton + Nicotinamide adenine dinucleotide - reduced  (cytosol)
   Genes: ECBCE001MS16_RS20260 or ECBCE001MS16_RS20260

133. Alkaline Phosphatase, EC 3.1.3.1
   Dihydroxyacetone phosphate + Water -> glycerone + hydrogenphosphate  (cytosol)
   Genes: (ECBCE001MS16_RS01195 or WP_000814412.1) or (WP_000985541.1 or WP_000114234.1)

134. Acyl-CoA:glycerone-phosphate O-acyltransferase
   Acyl coenzyme A + Dihydroxyacetone phosphate <-> 1-acylglycerone 3-phosphate(2-) + Coenzyme A + proton  (cytosol)
   Genes: WP_001122789.1 or ECBCE001MS16_RS22250

135. glycerol-3-phosphate dehydrogenase (NADP), EC 1.1.1.94
   Glycerol 3-phosphate + Nicotinamide adenine dinucleotide phosphate -> Dihydroxyacetone phosphate + proton + Nicotinamide adenine dinucleotide phosphate - reduced  (cytosol)
   Genes: ECBCE001MS16_RS20260 or ECBCE001MS16_RS20260

136. glycerol-3-phosphate dehydrogenase (ubiquinone-8), EC 1.1.99.5
   Glycerol 3-phosphate + Ubiquinone-8 -> Dihydroxyacetone phosphate + Ubiquinol-8  (cytosol)
   Genes: WP_000448140.1

137. glycerol-3-phosphate dehydrogenase (menaquinone-8), EC 1.1.99.5
   Glycerol 3-phosphate + Menaquinone 8 -> Dihydroxyacetone phosphate + Menaquinol 8  (cytosol)
   Genes: ECBCE001MS16_RS19095 or ((WP_000857257.1 or ECBCE001MS16_RS11820) and (ECBCE001MS16_RS11825 or WP_001209921.1))

138. glycerol-3-phosphate dehydrogenase (demethylmenaquinone-8), EC 1.1.99.5
   2-Demethylmenaquinone 8 + Glycerol 3-phosphate -> 2-Demethylmenaquinol 8 + Dihydroxyacetone phosphate  (cytosol)
   Genes: ECBCE001MS16_RS19095 or ((ECBCE001MS16_RS11825 or WP_001209921.1) and (ECBCE001MS16_RS11820 or WP_000857257.1))

139. glycerol 3 phosphate dehydrogenase FAD irreversible
   Flavin adenine dinucleotide oxidized + Glycerol 3-phosphate -> Dihydroxyacetone phosphate + Flavin adenine dinucleotide reduced  (cytosol)
   Genes: (ECBCE001MS16_RS11825 or WP_001209921.1) or ECBCE001MS16_RS19095 or (ECBCE001MS16_RS11820 or WP_000857257.1) or WP_000448140.1

140. Phosphatidylserine syntase (n-C14:0), EC 2.7.8.8
   CDP-1,2-ditetradecanoylglycerol + L-serine -> CMP + proton + phosphatidylserine (ditetradecanoyl, n-C14:0)  (cytosol)
   Genes: ECBCE001MS16_RS13740

141. Phosphatidylserine decarboxylase (n-C14:0), EC 4.1.1.65
   proton + phosphatidylserine (ditetradecanoyl, n-C14:0) -> Carbon dioxide + phosphatidylethanolamine (ditetradecanoyl, n-C14:0)  (cytosol)
   Genes: ECBCE001MS16_RS23035

142. N-Acyl-L-amino-acid amidohydrolase
   N-Acyl-L-amino acid + Water <-> R total + proton + L-2-Amino acid  (cytosol)
   Genes: WP_001277801.1

143. 2-Lysophosphatidylcholine acylhydrolase
   2 Water + Phosphatidylcholine <-> R total 2 position + R total + sn-Glycero-3-phosphocholine + 2 proton  (cytosol)
   Genes: WP_001701899.1

144. L-2-Lysophosphatidylethanolamine aldehydohydrolase
   2-Acyl-sn-glycero-3-phosphoethanolamine + Water <-> R total + sn-Glycero-3-phosphoethanolamine  (cytosol)
   Genes: WP_001701899.1

145. Glycerophosphodiester phosphodiesterase (Glycerophosphoethanolamine), EC 3.1.4.46
   sn-Glycero-3-phosphoethanolamine + Water -> Ethanolamine + Glycerol 3-phosphate + proton  (cytosol)
   Genes: (WP_000779084.1 or ECBCE001MS16_RS19210 or WP_000073590.1) or ECBCE001MS16_RS11810

146. Glycerophosphodiester Phosphodiesterase (Glycerophosphocholine), EC 3.1.4.2, 3.1.4.46
   sn-Glycero-3-phosphocholine + Water -> Choline + Glycerol 3-phosphate + proton  (cytosol)
   Genes: (ECBCE001MS16_RS19210 or WP_000779084.1 or WP_000073590.1) or ECBCE001MS16_RS11810

147. Choline dehydrogenase (NADP)
   Choline + Nicotinamide adenine dinucleotide phosphate <-> betaine aldehyde + proton + Nicotinamide adenine dinucleotide phosphate - reduced  (cytosol)
   Genes: ECBCE001MS16_RS00920 or WP_001349988.1 or ECBCE001MS16_RS20135 or WP_071596619.1 or ECBCE001MS16_RS23605 or WP_001443420.1 or ECBCE001MS16_RS06485 or WP_071607983.1 or WP_000737334.1 or ECBCE001MS16_RS07910 or WP_071607984.1

148. 6-carboxyhexanoate-CoA ligase, EC 6.2.1.14
   ATP + Coenzyme A + Pimelate -> AMP + Pimeloyl-CoA + Diphosphate  (cytosol)

149. diacylglycerol kinase (n-C12:0), EC 2.7.1.107
   1,2-Diacyl-sn-glycerol (didodecanoyl, n-C12:0) + ATP -> ADP + proton + 1,2-didodecanoyl-sn-glycerol 3-phosphate  (cytosol)
   Genes: WP_000002907.1 or ECBCE001MS16_RS22435

150. diacylglycerol kinase (n-C14:0), EC 2.7.1.107
   1,2-Diacyl-sn-glycerol (ditetradecanoyl, n-C14:0) + ATP -> ADP + proton + 1,2-ditetradecanoyl-sn-glycerol 3-phosphate  (cytosol)
   Genes: WP_000002907.1 or ECBCE001MS16_RS22435

151. diacylglycerol kinase (n-C14:1), EC 2.7.1.107
   1,2-Diacyl-sn-glycerol (ditetradec-7-enoyl, n-C14:1) + ATP -> ADP + proton + 1,2-ditetradec-7-enoyl-sn-glycerol 3-phosphate  (cytosol)
   Genes: WP_000002907.1 or ECBCE001MS16_RS22435

152. diacylglycerol kinase (n-C16:0), EC 2.7.1.107
   1,2-Diacyl-sn-glycerol (dihexadecanoyl, n-C16:0) + ATP -> ADP + proton + 1,2-dihexadecanoyl-sn-glycerol 3-phosphate  (cytosol)
   Genes: ECBCE001MS16_RS22435 or WP_000002907.1

153. diacylglycerol kinase (n-C16:1), EC 2.7.1.107
   1,2-Diacyl-sn-glycerol (dihexadec-9-enoyl, n-C16:1) + ATP -> ADP + proton + 1,2-dihexadec-9-enoyl-sn-glycerol 3-phosphate  (cytosol)
   Genes: ECBCE001MS16_RS22435 or WP_000002907.1

154. diacylglycerol kinase (n-C18:0), EC 2.7.1.107
   1,2-Diacyl-sn-glycerol (dioctadecanoyl, n-C18:0) + ATP -> ADP + proton + 1,2-dioctadecanoyl-sn-glycerol 3-phosphate  (cytosol)
   Genes: WP_000002907.1 or ECBCE001MS16_RS22435

155. diacylglycerol kinase (n-C18:1), EC 2.7.1.107
   1,2-Diacyl-sn-glycerol (dioctadec-11-enoyl, n-C18:1) + ATP -> ADP + proton + 1,2-dioctadec-11-enoyl-sn-glycerol 3-phosphate  (cytosol)
   Genes: WP_000002907.1 or ECBCE001MS16_RS22435

156. Ethanolamine-Phosphate Cytidylyltransferase, EC 2.7.7.14
   (2-Aminoethyl)phosphonate + CTP + proton -> CMP-2-aminoethylphosphonate + Diphosphate  (cytosol)
   Genes: ECBCE001MS16_RS02840

157. 2-Acyl-sn-glycero-3-phosphocholine acylhydrolase
   2-Acyl-Sn-Glycero-3-Phosphocholine + Water -> R total + sn-Glycero-3-phosphocholine + proton  (cytosol)
   Genes: WP_001701899.1

158. Phosphatidylcholine:Sterol O-Acyltransferase, EC 2.3.1.43
   cholesterol + Phosphatidylcholine -> lysophosphatidylcholine + cholesterol ester  (cytosol)
   Genes: ECBCE001MS16_RS03855 or WP_000118840.1 or WP_000524972.1

159. Lysophospholipase
   Water + lysophosphatidylcholine -> R total + sn-Glycero-3-phosphocholine + proton  (cytosol)
   Genes: WP_001701899.1

160. Lysolecithin 2,3-acylmutase
   2-Acyl-Sn-Glycero-3-Phosphocholine <-> lysophosphatidylcholine  (cytosol)
   Genes: ECBCE001MS16_RS16865 or WP_000071134.1 or WP_000251875.1 or ECBCE001MS16_RS00020

161. anteisoheptadecanoyl-Diacylglycerol kinase, EC 2.7.1.107
   1,2-Dianteisoheptadecanoyl-sn-glycerol + ATP -> ADP + proton + 1,2-dianteisoheptadecanoyl-sn-glycerol 3-phosphate (14-methyl-hexadecanoyl, anteiso-C17)  (cytosol)
   Genes: ECBCE001MS16_RS22435 or WP_000002907.1

162. anteisopentadecanoyl-Diacylglycerol kinase, EC 2.7.1.107
   1,2-Dianteisopentadecanoyl-sn-glycerol + ATP -> ADP + proton + 1,2-dianteisopentadecanoyl-sn-glycerol 3-phosphate (12-methyl-tetradecanoyl, anteiso-C15)  (cytosol)
   Genes: WP_000002907.1 or ECBCE001MS16_RS22435

163. isoheptadecanoyl-Diacylglycerol kinase, EC 2.7.1.107
   1,2-Diisoheptadecanoyl-sn-glycerol + ATP -> ADP + proton + 1,2-diisoheptadecanoyl-sn-glycerol 3-phosphate (15-methyl-hexadecanoyl, iso-C17)  (cytosol)
   Genes: WP_000002907.1 or ECBCE001MS16_RS22435

164. isohexadecanoyl-Diacylglycerol kinase, EC 2.7.1.107
   1,2-Diisohexadecanoyl-sn-glycerol + ATP -> ADP + proton + 1,2-diisohexadecanoyl-sn-glycerol 3-phosphate (14-methyl-pentadecanoyl, iso-C16)  (cytosol)
   Genes: WP_000002907.1 or ECBCE001MS16_RS22435

165. isopentadecanoyl-Diacylglycerol kinase, EC 2.7.1.107
   1,2-Diisopentadecanoyl-sn-glycerol + ATP -> ADP + proton + 1,2-diisopentadecanoyl-sn-glycerol 3-phosphate (13-methyl-tetradecanoyl, iso-C15)  (cytosol)
   Genes: WP_000002907.1 or ECBCE001MS16_RS22435

166. isotetradecanoyl-Diacylglycerol kinase, EC 2.7.1.107
   1,2-Diisotetradecanoyl-sn-glycerol + ATP -> ADP + proton + 1,2-diisotetradecanoyl-sn-glycerol 3-phosphate (12-methyl-tridecanoyl, iso-C14)  (cytosol)
   Genes: ECBCE001MS16_RS22435 or WP_000002907.1

167. Lysophospholipase L1 (2-acylglycerophosphoethanolamine, n-C12:0), EC 3.1.1.5
   1-Acyl-sn-glycero-3-phosphoethanolamine (n-C12:0) + Water -> laurate + sn-Glycero-3-phosphoethanolamine + proton  (cytosol)
   Genes: WP_000487654.1 or ECBCE001MS16_RS21420

168. Lysophospholipase L1 (2-acylglycerophosphoethanolamine, n-C14:0), EC 3.1.1.5
   1-Acyl-sn-glycero-3-phosphoethanolamine (n-C14:0) + Water -> sn-Glycero-3-phosphoethanolamine + proton + tetradecanoate (n-C14:0)  (cytosol)
   Genes: ECBCE001MS16_RS21420 or WP_000487654.1

169. Lysophospholipase L1 (2-acylglycerophosphoethanolamine, n-C14:1), EC 3.1.1.5
   1-Acyl-sn-glycero-3-phosphoethanolamine (n-C14:1) + Water -> sn-Glycero-3-phosphoethanolamine + proton + tetradecenoate (n-C14:1)  (cytosol)
   Genes: ECBCE001MS16_RS21420 or WP_000487654.1

170. Lysophospholipase L1 (2-acylglycerophosphoethanolamine, n-C16:0), EC 3.1.1.5
   1-Acyl-sn-glycero-3-phosphoethanolamine (n-C16:0) + Water -> sn-Glycero-3-phosphoethanolamine + proton + Hexadecanoate (n-C16:0)  (cytosol)
   Genes: WP_000487654.1 or ECBCE001MS16_RS21420

171. Lysophospholipase L1 (2-acylglycerophosphoethanolamine, n-C16:1), EC 3.1.1.5
   1-Acyl-sn-glycero-3-phosphoethanolamine (n-C16:1) + Water -> sn-Glycero-3-phosphoethanolamine + proton + Hexadecenoate (n-C16:1)  (cytosol)
   Genes: ECBCE001MS16_RS21420 or WP_000487654.1

172. Lysophospholipase L1 (2-acylglycerophosphoethanolamine, n-C18:0), EC 3.1.1.5
   1-Acyl-sn-glycero-3-phosphoethanolamine (n-C18:0) + Water -> sn-Glycero-3-phosphoethanolamine + proton + octadecanoate (n-C18:0)  (cytosol)
   Genes: WP_000487654.1 or ECBCE001MS16_RS21420

173. Lysophospholipase L1 (2-acylglycerophosphoethanolamine, n-C18:1), EC 3.1.1.5
   1-Acyl-sn-glycero-3-phosphoethanolamine (n-C18:1) + Water -> sn-Glycero-3-phosphoethanolamine + proton + octadecenoate (n-C18:1)  (cytosol)
   Genes: ECBCE001MS16_RS21420 or WP_000487654.1

174. Lysophospholipase L1 (2-acylglycerophosphoglycerol, n-C12:0), EC 3.1.1.5
   1-Acyl-sn-glycero-3-phosphoglycerol (n-C12:0) + Water -> laurate + Glycerophosphoglycerol + proton  (cytosol)
   Genes: WP_000487654.1 or ECBCE001MS16_RS21420

175. Glycerophosphodiester phosphodiesterase (Glycerophosphoglycerol), EC 3.1.4.46
   Glycerophosphoglycerol + Water -> Glycerol 3-phosphate + Glycerol + proton  (cytosol)
   Genes: (WP_000073590.1 or WP_000779084.1 or ECBCE001MS16_RS19210) or ECBCE001MS16_RS11810

176. Lysophospholipase L1 (2-acylglycerophosphoglycerol, n-C14:0), EC 3.1.1.5
   1-Acyl-sn-glycero-3-phosphoglycerol (n-C14:0) + Water -> Glycerophosphoglycerol + proton + tetradecanoate (n-C14:0)  (cytosol)
   Genes: WP_000487654.1 or ECBCE001MS16_RS21420

177. Lysophospholipase L1 (2-acylglycerophosphoglycerol, n-C14:1), EC 3.1.1.5
   1-Acyl-sn-glycero-3-phosphoglycerol (n-C14:1) + Water -> Glycerophosphoglycerol + proton + tetradecenoate (n-C14:1)  (cytosol)
   Genes: ECBCE001MS16_RS21420 or WP_000487654.1

178. Lysophospholipase L1 (2-acylglycerophosphoglycerol, n-C16:0), EC 3.1.1.5
   1-Acyl-sn-glycero-3-phosphoglycerol (n-C16:0) + Water -> Glycerophosphoglycerol + proton + Hexadecanoate (n-C16:0)  (cytosol)
   Genes: WP_000487654.1 or ECBCE001MS16_RS21420

179. Lysophospholipase L1 (2-acylglycerophosphoglycerol, n-C16:1), EC 3.1.1.5
   1-Acyl-sn-glycero-3-phosphoglycerol (n-C16:1) + Water -> Glycerophosphoglycerol + proton + Hexadecenoate (n-C16:1)  (cytosol)
   Genes: WP_000487654.1 or ECBCE001MS16_RS21420

180. Lysophospholipase L1 (2-acylglycerophosphoglycerol, n-C18:0), EC 3.1.1.5
   1-Acyl-sn-glycero-3-phosphoglycerol (n-C18:0) + Water -> Glycerophosphoglycerol + proton + octadecanoate (n-C18:0)  (cytosol)
   Genes: ECBCE001MS16_RS21420 or WP_000487654.1

181. Lysophospholipase L1 (2-acylglycerophosphoglycerol, n-C18:1), EC 3.1.1.5
   1-Acyl-sn-glycero-3-phosphoglycerol (n-C18:1) + Water -> Glycerophosphoglycerol + proton + octadecenoate (n-C18:1)  (cytosol)
   Genes: ECBCE001MS16_RS21420 or WP_000487654.1

182. Lysophospholipase L2 (2-acylglycerophosphotidate, n-C12:0), EC 3.1.1.5
   2-dodecanoyl-sn-glycerol 3-phosphate + Water -> laurate + Glycerol 3-phosphate + 2 proton  (cytosol)
   Genes: ECBCE001MS16_RS21420 or WP_000487654.1

183. Lysophospholipase L2 (2-acylglycerophosphotidate, n-C14:0), EC 3.1.1.5
   2-tetradecanoyl-sn-glycerol 3-phosphate + Water -> Glycerol 3-phosphate + 2 proton + tetradecanoate (n-C14:0)  (cytosol)
   Genes: WP_000487654.1 or ECBCE001MS16_RS21420

184. Lysophospholipase L2 (2-acylglycerophosphotidate, n-C14:1), EC 3.1.1.5
   2-tetradec-7-enoyl-sn-glycerol 3-phosphate + Water -> Glycerol 3-phosphate + 2 proton + tetradecenoate (n-C14:1)  (cytosol)
   Genes: ECBCE001MS16_RS21420 or WP_000487654.1

185. Lysophospholipase L2 (2-acylglycerophosphotidate, n-C16:0), EC 3.1.1.5
   2-hexadecanoyl-sn-glycerol 3-phosphate + Water -> Glycerol 3-phosphate + 2 proton + Hexadecanoate (n-C16:0)  (cytosol)
   Genes: WP_000487654.1 or ECBCE001MS16_RS21420

186. Lysophospholipase L2 (2-acylglycerophosphotidate, n-C16:1), EC 3.1.1.5
   2-hexadec-9-enoyl-sn-glycerol 3-phosphate + Water -> Glycerol 3-phosphate + 2 proton + Hexadecenoate (n-C16:1)  (cytosol)
   Genes: ECBCE001MS16_RS21420 or WP_000487654.1

187. Lysophospholipase L2 (2-acylglycerophosphotidate, n-C18:0), EC 3.1.1.5
   2-octadecanoyl-sn-glycerol 3-phosphate + Water -> Glycerol 3-phosphate + 2 proton + octadecanoate (n-C18:0)  (cytosol)
   Genes: WP_000487654.1 or ECBCE001MS16_RS21420

188. Lysophospholipase L2 (2-acylglycerophosphotidate, n-C18:1), EC 3.1.1.5
   2-octadec-11-enoyl-sn-glycerol 3-phosphate + Water -> Glycerol 3-phosphate + 2 proton + octadecenoate (n-C18:1)  (cytosol)
   Genes: ECBCE001MS16_RS21420 or WP_000487654.1

189. Lysophospholipase L2 (2-acylglycerophosphoethanolamine, n-C12:0), EC 3.1.1.5
   2-Acyl-sn-glycero-3-phosphoethanolamine (n-C12:0) + Water -> laurate + sn-Glycero-3-phosphoethanolamine + proton  (cytosol)
   Genes: ECBCE001MS16_RS21420 or WP_000487654.1

190. Lysophospholipase L2 (2-acylglycerophosphoethanolamine, n-C14:0), EC 3.1.1.5
   2-Acyl-sn-glycero-3-phosphoethanolamine (n-C14:0) + Water -> sn-Glycero-3-phosphoethanolamine + proton + tetradecanoate (n-C14:0)  (cytosol)
   Genes: WP_000487654.1 or ECBCE001MS16_RS21420

191. Lysophospholipase L2 (2-acylglycerophosphoethanolamine, n-C14:1), EC 3.1.1.5
   2-Acyl-sn-glycero-3-phosphoethanolamine (n-C14:1) + Water -> sn-Glycero-3-phosphoethanolamine + proton + tetradecenoate (n-C14:1)  (cytosol)
   Genes: ECBCE001MS16_RS21420 or WP_000487654.1

192. Lysophospholipase L2 (2-acylglycerophosphoethanolamine, n-C16:0), EC 3.1.1.5
   2-Acyl-sn-glycero-3-phosphoethanolamine (n-C16:0) + Water -> sn-Glycero-3-phosphoethanolamine + proton + Hexadecanoate (n-C16:0)  (cytosol)
   Genes: WP_000487654.1 or ECBCE001MS16_RS21420

193. Lysophospholipase L2 (2-acylglycerophosphoethanolamine, n-C16:1), EC 3.1.1.5
   2-Acyl-sn-glycero-3-phosphoethanolamine (n-C16:1) + Water -> sn-Glycero-3-phosphoethanolamine + proton + Hexadecenoate (n-C16:1)  (cytosol)
   Genes: ECBCE001MS16_RS21420 or WP_000487654.1

194. Lysophospholipase L2 (2-acylglycerophosphoethanolamine, n-C18:0), EC 3.1.1.5
   2-Acyl-sn-glycero-3-phosphoethanolamine (n-C18:0) + Water -> sn-Glycero-3-phosphoethanolamine + proton + octadecanoate (n-C18:0)  (cytosol)
   Genes: WP_000487654.1 or ECBCE001MS16_RS21420

195. Lysophospholipase L2 (2-acylglycerophosphoethanolamine, n-C18:1), EC 3.1.1.5
   2-Acyl-sn-glycero-3-phosphoethanolamine (n-C18:1) + Water -> sn-Glycero-3-phosphoethanolamine + proton + octadecenoate (n-C18:1)  (cytosol)
   Genes: WP_000487654.1 or ECBCE001MS16_RS21420

196. Lysophospholipase L2 (2-acylglycerophosphoglycerol, n-C12:0), EC 3.1.1.5
   2-Acyl-sn-glycero-3-phosphoglycerol (n-C12:0) + Water -> laurate + Glycerophosphoglycerol + proton  (cytosol)
   Genes: WP_000487654.1 or ECBCE001MS16_RS21420

197. Lysophospholipase L2 (2-acylglycerophosphoglycerol, n-C14:0), EC 3.1.1.5
   2-Acyl-sn-glycero-3-phosphoglycerol (n-C14:0) + Water -> Glycerophosphoglycerol + proton + tetradecanoate (n-C14:0)  (cytosol)
   Genes: WP_000487654.1 or ECBCE001MS16_RS21420

198. Lysophospholipase L2 (2-acylglycerophosphoglycerol, n-C14:1), EC 3.1.1.5
   2-Acyl-sn-glycero-3-phosphoglycerol (n-C14:1) + Water -> Glycerophosphoglycerol + proton + tetradecenoate (n-C14:1)  (cytosol)
   Genes: ECBCE001MS16_RS21420 or WP_000487654.1

199. Lysophospholipase L2 (2-acylglycerophosphoglycerol, n-C16:0), EC 3.1.1.5
   2-Acyl-sn-glycero-3-phosphoglycerol (n-C16:0) + Water -> Glycerophosphoglycerol + proton + Hexadecanoate (n-C16:0)  (cytosol)
   Genes: ECBCE001MS16_RS21420 or WP_000487654.1

200. Lysophospholipase L2 (2-acylglycerophosphoglycerol, n-C16:1), EC 3.1.1.5
   2-Acyl-sn-glycero-3-phosphoglycerol (n-C16:1) + Water -> Glycerophosphoglycerol + proton + Hexadecenoate (n-C16:1)  (cytosol)
   Genes: WP_000487654.1 or ECBCE001MS16_RS21420

201. Lysophospholipase L2 (2-acylglycerophosphoglycerol, n-C18:0), EC 3.1.1.5
   2-Acyl-sn-glycero-3-phosphoglycerol (n-C18:0) + Water -> Glycerophosphoglycerol + proton + octadecanoate (n-C18:0)  (cytosol)
   Genes: WP_000487654.1 or ECBCE001MS16_RS21420

202. Lysophospholipase L2 (2-acylglycerophosphoglycerol, n-C18:1), EC 3.1.1.5
   2-Acyl-sn-glycero-3-phosphoglycerol (n-C18:1) + Water -> Glycerophosphoglycerol + proton + octadecenoate (n-C18:1)  (cytosol)
   Genes: WP_000487654.1 or ECBCE001MS16_RS21420

203. Serine-phosphoethanolamine ethanolaminephosphohydrolase
   Water + Serine phosphoethanolamine <-> O-phosphonatoethanaminium(1-) + proton + L-serine  (cytosol)
   Genes: ECBCE001MS16_RS16120 or ECBCE001MS16_RS18145

204. Phosphoethanolamine Cytidyltransferase, EC 2.7.7.14
   CTP + O-phosphonatoethanaminium(1-) + proton -> CDP-ethanolamine(1-) + Diphosphate  (cytosol)
   Genes: ECBCE001MS16_RS02840

205. Alkyl Acylglycerol Phosphoethanolamine Transferase
   1-alkyl 2-acylglycerol + CDP-ethanolamine(1-) + proton -> 1-alkyl 2-acylglycerol 3-phosphoethanolamine + CMP + Water  (cytosol)
   Genes: WP_000964131.1 or ECBCE001MS16_RS24655

206. S-Adenosyl-L-Methionine:Ethanolamine-Phosphate N-Methyltransferase, EC 2.1.1.103
   S-Adenosyl-L-methionine + O-phosphonatoethanaminium(1-) <-> N-methylethanolaminium phosphate(1-) + S-Adenosyl-L-homocysteine + proton  (cytosol)
   Genes: WP_000139047.1

207. CTP:N-methylethanolamine-phosphate cytidylyltransferase
   N-methylethanolaminium phosphate(1-) + CTP + proton <-> CDP-N-methylethanolamine + Diphosphate  (cytosol)
   Genes: ECBCE001MS16_RS14440 or WP_000246138.1

Subsystem: Glycerophospholipid metabolism